Nucleotides and nucleic acids in an organism or community that the file does not name
Subsystem of GCF_964251825.1 (pascalaldo/bigg_models_data), a genome-scale metabolic model of an organism or community that the file does not name. It holds 7 reactions and 3 genes.
The model file names no subsystems; reactions are grouped by the subsystem or pathway that their identifiers have in BiGG, VMH, KEGG or MetaCyc, so a group may be only a fragment of its pathway.

reaction | equation | compartment | EC | gene rule | PMID
ADADir: Deoxycytidine kinase | ATP + Deoxycytidine => ADP + DCMP + H+ | cytosol | 2.7.1.145, 2.7.1.213, 2.7.1.74 | CLOINNGCF_964251825_11940 | -
NADK1: NAD kinase  GTP | GTP + Nicotinamide adenine dinucleotide => GDP + H+ + Nicotinamide adenine dinucleotide phosphate | cytosol | 2.7.1.23 | CLOINNGCF_964251825_02230 | -
NADK2: NAD kinase  dATP | DATP + Nicotinamide adenine dinucleotide => DADP + H+ + Nicotinamide adenine dinucleotide phosphate | cytosol | 2.7.1.23 | CLOINNGCF_964251825_02230 | -
NADK3: NAD kinase  dGTP | DGTP + Nicotinamide adenine dinucleotide => DGDP + H+ + Nicotinamide adenine dinucleotide phosphate | cytosol | 2.7.1.23 | CLOINNGCF_964251825_02230 | -
NADK4: NAD kinase  dCTP | DCTP + Nicotinamide adenine dinucleotide => DCDP + H+ + Nicotinamide adenine dinucleotide phosphate | cytosol | 2.7.1.23 | CLOINNGCF_964251825_02230 | -
NADK5: NAD kinase  dTTP | DTTP + Nicotinamide adenine dinucleotide => DTDP + H+ + Nicotinamide adenine dinucleotide phosphate | cytosol | 2.7.1.23 | CLOINNGCF_964251825_02230 | -
PRAIS_1: Phosphoribosylaminoimidazole synthetase | ATP + 2-(Formamido)-N1-(5-phospho-D-ribosyl)acetamidine => ADP + 5-amino-1-(5-phospho-D-ribosyl)imidazole + H+ + Phosphate | cytosol | 6.3.3.1 | CLOINNGCF_964251825_02475 | -

Genes: CLOINNGCF_964251825_11940, CLOINNGCF_964251825_02230, CLOINNGCF_964251825_02475